Pentose phosphate pathway in Synechococcus sp. (strain WH8102)
Subsystem of Path2Models BMID000000142026, a genome-scale metabolic model of Synechococcus sp. (strain WH8102). It holds 20 reactions and 15 genes.
The model assigns no subsystems; reactions are grouped by the KEGG pathway of their KEGG reaction, so a group may be only a fragment of its pathway. Arrows are two-way because the pipeline did not curate directions.

1. D-fructose-1,6-bisphosphate D-glyceraldehyde-3-phosphate-lyase (glycerone-phosphate-forming), EC 4.1.2.13
   D-fructofuranose 1,6-bisphosphate(4-) ⇌ D-glyceraldehyde 3-phosphate + glycerone phosphate  (intracellular)
   Genes: SYNW0791

2. 2-dehydro-3-deoxy-D-gluconate-6-phosphate D-glyceraldehyde-3-phosphate-lyase, EC 4.1.2.-, 4.1.2.14
   pyruvate + D-glyceraldehyde 3-phosphate ⇌ 2-dehydro-3-deoxy-6-phosphonato-D-gluconate(3-)  (intracellular)
   Genes: SYNW0306

3. 2-deoxy-D-ribose-5-phosphate acetaldehyde-lyase (D-glyceraldehyde-3-phosphate-forming), EC 4.1.2.4
   D-glyceraldehyde 3-phosphate + acetaldehyde ⇌ 2-deoxy-D-ribofuranose 5-phosphate(2-)  (intracellular)
   Genes: SYNW0666

4. R02750, EC 2.7.1.15
   H(+) + 2-deoxy-D-ribofuranose 5-phosphate(2-) + ADP ⇌ ATP + Deoxyribose  (intracellular)
   Genes: SYNW1551

5. Sedoheptulose-7-phosphate:D-glyceraldehyde-3-phosphate glycolaldehyde transferase, EC 2.2.1.1
   sedoheptulose 7-phosphate(2-) + D-glyceraldehyde 3-phosphate ⇌ D-xylulose 5-phosphate(2-) + D-ribose 5-phosphate  (intracellular)
   Genes: SYNW0141

6. ATP:D-ribose-5-phosphate diphosphotransferase, EC 2.7.6.1
   H(+) + AMP + 5-phosphoribosyl diphosphate ⇌ ATP + D-ribose 5-phosphate  (intracellular)
   Genes: SYNW0966

7. ATP:D-ribose 5-phosphotransferase, EC 2.7.1.15
   H(+) + ADP + D-ribose 5-phosphate ⇌ ATP + beta-D-ribose  (intracellular)
   Genes: SYNW1551

8. D-ribose-5-phosphate aldose-ketose-isomerase, EC 5.3.1.20, 5.3.1.6
   D-ribulose 5-phosphate(2-) ⇌ D-ribose 5-phosphate  (intracellular)
   Genes: SYNW0609

9. D-Ribose 1,5-phosphomutase, EC 5.4.2.2, 5.4.2.7
   alpha-D-ribose 1-phosphate(2-) ⇌ D-ribose 5-phosphate  (intracellular)
   Genes: SYNW2154

10. D-Ribulose-5-phosphate 3-epimerase, EC 5.1.3.1
   D-xylulose 5-phosphate(2-) ⇌ D-ribulose 5-phosphate(2-)  (intracellular)
   Genes: SYNW1115

11. 6-phospho-D-gluconate:NADP+ 2-oxidoreductase (decarboxylating), EC 1.1.1.-, 1.1.1.44
   CO(2) + D-ribulose 5-phosphate(2-) + NADPH ⇌ 6-phosphonatooxy-D-gluconate + NADP(+)  (intracellular)
   Genes: SYNW1119

12. 6-Phospho-D-glucono-1,5-lactone lactonohydrolase, EC 3.1.1.31
   H2O + 6-O-phosphono-D-glucono-1,5-lactone ⇌ H(+) + 6-phosphonatooxy-D-gluconate  (intracellular)
   Genes: SYNW1120

13. D-glucose-6-phosphate:NADP+ 1-oxidoreductase, EC 1.1.1.49
   H(+) + 6-O-phosphono-D-glucono-1,5-lactone + NADPH ⇌ NADP(+) + beta-D-glucose 6-phosphate(2-)  (intracellular)
   Genes: SYNW0750

14. alpha-D-Glucose 6-phosphate ketol-isomerase, EC 5.1.3.15, 5.3.1.9
   alpha-D-glucose 6-phosphate(2-) ⇌ beta-D-glucose 6-phosphate(2-)  (intracellular)
   Genes: SYNW1256

15. D-Fructose 6-phosphate:D-glyceraldehyde-3-phosphate glycolaldehyde transferase, EC 2.2.1.1
   D-xylulose 5-phosphate(2-) + D-erythrose 4-phosphate(2-) ⇌ D-glyceraldehyde 3-phosphate + beta-D-fructofuranose 6-phosphate(2-)  (intracellular)
   Genes: SYNW0141

16. sedoheptulose-7-phosphate:D-glyceraldehyde-3-phosphate glyceronetransferase, EC 2.2.1.2
   D-erythrose 4-phosphate(2-) + beta-D-fructofuranose 6-phosphate(2-) ⇌ sedoheptulose 7-phosphate(2-) + D-glyceraldehyde 3-phosphate  (intracellular)
   Genes: SYNW1759

17. D-Fructose-1,6-bisphosphate 1-phosphohydrolase, EC 3.1.3.11
   H2O + D-fructofuranose 1,6-bisphosphate(4-) ⇌ beta-D-fructofuranose 6-phosphate(2-) + phosphate  (intracellular)
   Genes: SYNW1116

18. alpha-D-Glucose 6-phosphate ketol-isomerase, EC 5.3.1.9
   beta-D-fructofuranose 6-phosphate(2-) ⇌ alpha-D-glucose 6-phosphate(2-)  (intracellular)
   Genes: SYNW1256

19. ATP:D-fructose-6-phosphate 1-phosphotransferase, EC 2.7.1.11
   H(+) + D-fructofuranose 1,6-bisphosphate(4-) + ADP ⇌ ATP + beta-D-fructofuranose 6-phosphate(2-)  (intracellular)
   Genes: SYNW1116

20. ADP:D-fructose-6-phosphate 1-phosphotransferase, EC 2.7.1.146
   H(+) + AMP + D-fructofuranose 1,6-bisphosphate(4-) ⇌ ADP + beta-D-fructofuranose 6-phosphate(2-)  (intracellular)
   Genes: SYNW1116